Valine, leucine, and isoleucine metabolism in Enterococcus faecalis T12
Subsystem of AGORA2 Enterococcus faecalis T12, a genome-scale metabolic model of Enterococcus faecalis T12, version 2.01. It holds 14 reactions and 7 genes.

- 2-methylbutanoyl-CoA(4-) + dihydrolipoamide <=> S-(2-Methylbutanoyl)-dihydrolipoamide + CoA in the cytosol. (S)-2-methylbutanoyl-CoA:enzyme N6-(dihydrolipoyl)lysine S-(2-methylbutanoyl)transferase (EC 2.3.1.168), encoded by WME_RS11355.
- dihydrolipoamide + Isovaleryl-CoA <=> S-(2-Methylbutanoyl)-dihydrolipoamide + CoA in the cytosol. 3-methylbutanoyl-CoA:enzyme N6-(dihydrolipoyl)lysine (EC 2.3.1.168), encoded by WME_RS11355.
- 2-Methyl-1-hydroxybutyl-TPP + lipoamide <=> S-(2-Methylbutanoyl)-dihydrolipoamide + Thiamine diphosphate in the cytosol. LPAMMBT2 (EC 1.2.4.4), encoded by WME_RS11360 and WME_RS11365.
- 3-methyl-2-oxobutanoate + H+ + Thiamine diphosphate => 2-Methyl-1-hydroxypropyl-TPP + CO2 in the cytosol. Branched-chain alpha-keto acid dehydrogenase, E1 component, beta subunit (EC 1.2.4.4), encoded by WME_RS11365 and WME_RS11360.
- 2-Methyl-1-hydroxypropyl-TPP + lipoamide <=> S-(2-Methylpropanoyl)-dihydrolipoamide + Thiamine diphosphate in the cytosol. LPAMMPT (EC 1.2.4.4), encoded by WME_RS11360 and WME_RS11365.
- dihydrolipoamide + isobutyryl-CoA(4-) <=> S-(2-Methylpropanoyl)-dihydrolipoamide + CoA in the cytosol. 2-methylpropanoyl-coa[c]:enzyme N6-(dihydrolipoyl)lysine (EC 2.3.1.168), encoded by WME_RS11355.
- 3-methyl-2-oxopentanoate + H+ + Thiamine diphosphate => 2-Methyl-1-hydroxybutyl-TPP + CO2 in the cytosol. 3 methyl 2 oxopentanoate decarboxylase (EC 1.2.4.4), encoded by WME_RS11360 and WME_RS11365.
- 4-methyl-2-oxopentanoate + H+ + Thiamine diphosphate => 3-Methyl-1-hydroxybutyl-TPP + CO2 in the cytosol. 4-methyl-2-oxopentanoate decarboxylase (EC 1.2.4.4), encoded by WME_RS11360 and WME_RS11365.
- 3-Methyl-1-hydroxybutyl-TPP + lipoamide <=> S-(3-Methylbutanoyl)-dihydrolipoamide + Thiamine diphosphate in the cytosol. LPAMMBT (EC 1.2.4.4), encoded by WME_RS11360 and WME_RS11365.
- H+ + Pyruvate + Thiamine diphosphate => CO2 + Hydroxy ethyl Thiamin diphosphate in the cytosol. pyruvatethiamin diphosphate acetaldehydetransferase (EC 2.2.1.6), encoded by WME_RS09520 or (WME_RS10240 and WME_RS10235).
- S-Acetyldihydrolipoamide + Thiamine diphosphate => Hydroxy ethyl Thiamin diphosphate + lipoamide in the cytosol. Lipoamide synthase (EC 1.2.4.1), encoded by WME_RS10235 and WME_RS10240.
- 2-Oxoglutarate + L-isoleucine <=> 3-methyl-2-oxopentanoate + L-glutamate in the cytosol. Isoleucine Transaminase (EC 2.6.1.42), encoded by 1169287.3.1644_18.peg.
- 2-Oxoglutarate + L-leucine <=> 4-methyl-2-oxopentanoate + L-glutamate in the cytosol. Leucine Transaminase (EC 2.6.1.42, 2.6.1.6, 2.6.1.67), encoded by 1169287.3.1644_18.peg.
- 2-Oxoglutarate + L-valine <=> 3-methyl-2-oxobutanoate + L-glutamate in the cytosol. Valine Transaminase (EC 2.6.1.42, 2.6.1.6), encoded by 1169287.3.1644_18.peg.

Genes: WME_RS11355, WME_RS11365, WME_RS11360, WME_RS09520, WME_RS10240, WME_RS10235, 1169287.3.1644_18.peg